Lysine biosynthesis in Companilactobacillus farciminis
Subsystem of Lactobacillus farciminis strain CNCM-I-3699-S (Tjmoutinho/Lactobacillus), a genome-scale metabolic model of Companilactobacillus farciminis. It holds 7 reactions and 4 genes.
The model file names no subsystems; reactions are grouped by the subsystem or pathway that their identifiers have in BiGG, VMH, KEGG or MetaCyc, so a group may be only a fragment of its pathway.

1. N6-Acetyl-LL-2,6-diaminoheptanedioate amidohydrolase, EC 3.5.1.47
   H2O + N-acetyl-LL-2,6-diaminopimelate <=> Acetate + LL-2,6-Diaminopimelate  (cytosol)
   Genes: 1612_._27_._peg_._1557

2. LL-2,6-Diaminoheptanedioate 2-epimerase, EC 5.1.1.7
   LL-2,6-Diaminopimelate <=> meso-2,6-Diaminopimelate  (cytosol)
   Genes: 1612_._27_._peg_._1553

3. meso-2,6-diaminoheptanedioate carboxy-lyase (L-lysine-forming), EC 4.1.1.20
   H+ + meso-2,6-Diaminopimelate <=> CO2 + L-Lysine  (cytosol)
   Genes: 1612_._27_._peg_._1555

4. UDP-N-acetylmuramoyl-L-alanyl-D-glutamate:(L)-meso-2,6-diaminoheptanedioate gamma-ligase (ADP-forming), EC 6.3.2.13
   ATP + meso-2,6-Diaminopimelate + UDP-N-acetylmuramoyl-L-alanyl-D-glutamate => ADP + Phosphate + H+ + UDP-N-acetylmuramoyl-L-alanyl-D-gamma-glutamyl-meso-2-6-diaminopimelate  (cytosol)

5. UDP-N-acetylmuramoyl-L-alanyl-D-glutamyl-meso-2,6-diaminoheptanedioate:D-alanyl-D-alanine ligase(ADP-forming), EC 6.3.2.10, 6.3.2.15
   ATP + Ala-Ala + UDP-N-acetylmuramoyl-L-alanyl-D-gamma-glutamyl-meso-2-6-diaminopimelate => ADP + Phosphate + H+ + UDP-N-acetylmuramoyl-L-alanyl-D-glutamyl-6-carboxy-L-lysyl-D-alanyl- D-alanine  (cytosol)

6. rxn03012, EC 3.5.99.-
   L-2-Amino-6-oxopimelate => H2O + H+ + tetrahydrodipicolinate  (cytosol)

7. Acetyl-CoA:L-2,3,4,5-tetrahydrodipicolinate N2-acetyltransferase, EC 2.3.1.89
   H2O + Acetyl-CoA + tetrahydrodipicolinate <=> CoA + L-2-Acetamido-6-oxopimelate  (cytosol)
   Genes: 1612_._27_._peg_._1556

Genes: 1612_._27_._peg_._1556, 1612_._27_._peg_._1553, 1612_._27_._peg_._1557, 1612_._27_._peg_._1555